Riboflavin metabolism in Helicobacter pylori 51
Subsystem of 290847.5 (emmamglass/PATHGENN), a genome-scale metabolic model of Helicobacter pylori 51. It holds 9 reactions and 6 genes.
The model file names no subsystems; reactions are grouped by the subsystem or pathway that their identifiers have in BiGG, VMH, KEGG or MetaCyc, so a group may be only a fragment of its pathway.
Identifiers like hpo:HMPREF4655_20796 are KEGG genes, often of other species, which seem to stand in for this genome's matching genes.

1. 3,4-Dihydroxy-2-butanone 4-phosphate synthase (rxn32814_c), EC 4.1.99.12
   D-Ribulose5-phosphate -> 3-4-dihydroxy-2-butanone4-phosphate + Formate + H+  (cytosol)
   Genes: hpo:HMPREF4655_20796

2. 5-amino-6-(D-ribitylamino)uracil butanedionetransferase (rxn32021_c), EC 2.5.1.78
   4--1-D-Ribitylamino-5-aminouracil + 3-4-dihydroxy-2-butanone4-phosphate -> 2 H2O + Phosphate + H+ + 6-7-Dimethyl-8--1-D-ribityllumazine  (cytosol)
   Genes: hpd:KHP_0002

3. 6,7-Dimethyl-8-(1-D-ribityl)lumazine:6,7-dimethyl-8-(1-D-ribityl) (rxn32591_c), EC 2.5.1.9
   2 6-7-Dimethyl-8--1-D-ribityllumazine + H+ -> Riboflavin + 4--1-D-Ribitylamino-5-aminouracil  (cytosol)
   Genes: hpd:KHP_1443

4. ATP:riboflavin 5'-phosphotransferase (rxn32424_c), EC 2.7.1.26
   ATP + Riboflavin <-> ADP + FMN  (cytosol)
   Genes: heq:HPF32_0946

5. ATP:FMN adenylyltransferase (rxn33129_c), EC 2.7.7.2
   ATP + FMN -> FAD + PPi  (cytosol)
   Genes: heq:HPF32_0946

6. GTP 7,8-8,9-dihydrolase (diphosphate-forming) (rxn32287_c), EC 3.5.4.25
   3 H2O + GTP -> 2,5-Diamino-6-(5'-phosphoribosylamino)-4-pyrimidineone + PPi + Formate + 3 H+  (cytosol)
   Genes: hpo:HMPREF4655_20796 or hpd:KHP_0526

7. 2,5-Diamino-6-hydroxy-4-(5-phosphoribosylamino)-pyrimidine 2-aminohydrolase (rxn32932_c), EC 3.5.4.26
   H2O + H+ + 2,5-Diamino-6-(5'-phosphoribosylamino)-4-pyrimidineone -> 5-Amino-6--5-phosphoribosylaminouracil + NH3  (cytosol)
   Genes: hpd:KHP_1357

8. 5-Amino-6-(5-Phosphoribitylamino)Uracil:Nadp+ 1'-Oxidoreductase (rxn33143_c), EC 1.1.1.193
   5-Amino-6--5-phosphoribitylaminouracil + NADP <-> NADPH + H+ + 5-Amino-6--5-phosphoribosylaminouracil  (cytosol)
   Genes: hpd:KHP_1357

9. pyrimidine phosphatase (rxn05039_c), EC 3.1.3.-, 3.1.3.104
   H2O + 5-Amino-6--5-phosphoribitylaminouracil -> Phosphate + 4--1-D-Ribitylamino-5-aminouracil  (cytosol)

Genes: hpo:HMPREF4655_20796, hpd:KHP_0526, hpd:KHP_1443, hpd:KHP_1357, heq:HPF32_0946, hpd:KHP_0002